One subsystem of SRR9220462.asm1 (Gibbons-Lab/2021_microbiome_course_data), a genome-scale metabolic model of an organism or community that the file does not name: 5 reactions and 4 genes.
The model file names no subsystems; reactions are grouped by the subsystem or pathway that their identifiers have in BiGG, VMH, KEGG or MetaCyc, so a group may be only a fragment of its pathway.

- DAMP + DATP <-> 2 DADP in the cytosol. Adenylate kinase (d form), encoded by k141_292_28.
- ADPglucose + H2O -> AMP + D-Glucose 1-phosphate + 2 H+ in the cytosol. ADPglucose diphosphatase (EC 3.6.1.13, 3.6.1.21, 3.6.1.9), encoded by k141_119_3.
- CMP + CTP <-> 2 CDP in the cytosol. Adenylate kinase, encoded by k141_292_28.
- CTP + DCMP <-> CDP + DCDP in the cytosol. Adenylate kinase, encoded by k141_292_28.
- ATP + H+ + Sulfate -> Adenosine 5'-phosphosulfate + Diphosphate in the cytosol. Sulfate adenylyltransferase (EC 2.7.7.4), encoded by k141_137_43 and k141_137_44.

Subsystem: Nucleotides